2702.424 (emmamglass/bacterialvaginosis_interactions): Citrate cycle (TCA cycle)
Organism: Gardnerella vaginalis
3 reactions and 4 genes.
The model file names no subsystems; reactions are grouped by the subsystem or pathway that their identifiers have in BiGG, VMH, KEGG or MetaCyc, so a group may be only a fragment of its pathway.
Gene identifiers with a prefix, such as gva:HMPREF0424_0636, appear to be sequence matches in KEGG and can belong to other species.

- Succinate + Q <=> QH2 + Fumarate in the cytosol. Complex_II (EC 1.3.5.1), encoded by gva:HMPREF0424_0636 or gva:HMPREF0424_0867.
- L-Malate <=> H2O + Fumarate in the cytosol. Fumarate Hydratase (EC 4.2.1.2), encoded by ccv:CCV52592_0433.
- NAD + L-Malate <=> NADH + Oxaloacetate + H+ in the cytosol. Malate Dehydrogenase (Nad) (EC 1.1.1.299, 1.1.1.37), encoded by gva:HMPREF0424_0584.